Thiamine metabolism in Ignicoccus hospitalis (strain KIN4/I / DSM 18386 / JCM 14125)
Subsystem of Path2Models BMID000000140692, a genome-scale metabolic model of Ignicoccus hospitalis (strain KIN4/I / DSM 18386 / JCM 14125). It holds 6 reactions and 6 genes.
The model assigns no subsystems; reactions are grouped by the KEGG pathway of their KEGG reaction, so a group may be only a fragment of its pathway. Arrows are two-way because the pipeline did not curate directions.

1. R07461
   [Enzyme]-S-sulfanylcysteine + C15813 <=> C15814  (intracellular)
   Genes: IGNI_RS02135 [Igni_0412] or IGNI_RS04655 [Igni_0904]

2. ATP:4-amino-2-methyl-5-phosphomethylpyrimidine phosphotransferase, EC 2.7.4.7
   2-Methyl-4-amino-5-hydroxymethylpyrimidine diphosphate + ADP <=> ATP + 4-amino-2-methyl-5-phosphonatomethylpyrimidine(2-)  (intracellular)
   Genes: IGNI_RS04580 [Igni_0888]

3. ATP:4-amino-5-hydroxymethyl-2-methylpyrimidine 5-phosphotransferase, EC 2.7.1.49
   H(+) + ADP + 4-amino-2-methyl-5-phosphonatomethylpyrimidine(2-) <=> ATP + 4-amino-5-hydroxymethyl-2-methylpyrimidine  (intracellular)
   Genes: IGNI_RS04580 [Igni_0888]

4. R03472
   4-amino-5-hydroxymethyl-2-methylpyrimidine <=> 5-amino-1-(5-phosphonato-D-ribosyl)imidazol-3-ium  (intracellular)
   Genes: thiC [Igni_0104]

5. Thiamin diphosphate phosphohydrolase, EC 3.6.1.15
   H2O + Thiamine diphosphate <=> H(+) + thiamine(1+) monophosphate(2-) + phosphate  (intracellular)
   Genes: IGNI_RS05480 [Igni_1066] or IGNI_RS01140 [Igni_0219]

6. ATP:thiamin-phosphate phosphotransferase, EC 2.7.4.16
   ATP + thiamine(1+) monophosphate(2-) <=> ADP + Thiamine diphosphate  (intracellular)
   Genes: IGNI_RS01140 [Igni_0219] or IGNI_RS05480 [Igni_1066]